A KEGG organism pathway
Organism: Candidatus Solibacter usitatus (Prokaryotes > Bacteria > Acidobacteriota > Solibacter)
Projected from a reference pathway through KEGG orthologs, so not all of it need apply to this organism.

## Reaction sequence 1
1. Acetyl-[acyl-carrier protein] + Malonyl-[acyl-carrier protein] => Acetoacetyl-[acp]. Acetyl-[acyl-carrier protein] + Malonyl-[acyl-carrier protein] <=> Acetoacetyl-[acp] + CO2 + Acyl-carrier protein (R04355, EC 2.3.1.179). Catalysed by 3-oxoacyl-[acyl-carrier-protein] synthase II: Acid_1167, Acid_1914, Acid_3547.
2. Acetoacetyl-[acp] => (3R)-3-Hydroxybutanoyl-[acyl-carrier protein]. (3R)-3-Hydroxybutanoyl-[acyl-carrier protein] + NADP+ <=> Acetoacetyl-[acp] + NADPH + H+ (R04533, EC 1.1.1.100). Catalysed by 3-oxoacyl-[acyl-carrier protein] reductase: Acid_1362, Acid_1383, Acid_1849, Acid_2442, Acid_2700, Acid_3944, Acid_3962, Acid_4255, Acid_6580, Acid_7390, Acid_7473.
3. (3R)-3-Hydroxybutanoyl-[acyl-carrier protein] => But-2-enoyl-[acyl-carrier protein]. (3R)-3-Hydroxybutanoyl-[acyl-carrier protein] <=> But-2-enoyl-[acyl-carrier protein] + H2O (R04428, EC 4.2.1.59). Catalysed by 3-hydroxyacyl-[acyl-carrier-protein] dehydratase: Acid_6202.
4. But-2-enoyl-[acyl-carrier protein] => Butyryl-[acp]. Butyryl-[acp] + NAD+ <=> But-2-enoyl-[acyl-carrier protein] + NADH + H+ (R04429, EC 1.3.1.9). Catalysed by enoyl-[acyl-carrier protein] reductase I: Acid_7802. Alternatively: Butyryl-[acp] + NADP+ <=> But-2-enoyl-[acyl-carrier protein] + NADPH + H+ (R04430, EC 1.3.1.10, 1.3.1.104). Catalysed by enoyl-[acyl-carrier protein] reductase I: Acid_7802; enoyl-[acyl-carrier protein] reductase III: Acid_2156.
5. Butyryl-[acp] + Malonyl-[acyl-carrier protein] => 3-Oxohexanoyl-[acp]. Butyryl-[acp] + Malonyl-[acyl-carrier protein] <=> 3-Oxohexanoyl-[acp] + CO2 + Acyl-carrier protein (R04952, EC 2.3.1.179). Catalysed by 3-oxoacyl-[acyl-carrier-protein] synthase II: Acid_1167, Acid_1914, Acid_3547.
6. 3-Oxohexanoyl-[acp] => (3R)-3-Hydroxyhexanoyl-[acyl-carrier protein]. (3R)-3-Hydroxyhexanoyl-[acyl-carrier protein] + NADP+ <=> 3-Oxohexanoyl-[acp] + NADPH + H+ (R04953, EC 1.1.1.100). Catalysed by 3-oxoacyl-[acyl-carrier protein] reductase: Acid_1362, Acid_1383, Acid_1849, Acid_2442, Acid_2700, Acid_3944, Acid_3962, Acid_4255, Acid_6580, Acid_7390, Acid_7473.
7. (3R)-3-Hydroxyhexanoyl-[acyl-carrier protein] => trans-Hex-2-enoyl-[acp]. (3R)-3-Hydroxyhexanoyl-[acyl-carrier protein] <=> trans-Hex-2-enoyl-[acp] + H2O (R04954, EC 4.2.1.59). Catalysed by 3-hydroxyacyl-[acyl-carrier-protein] dehydratase: Acid_6202.
8. trans-Hex-2-enoyl-[acp] => Hexanoyl-[acp]. Hexanoyl-[acp] + NAD+ <=> trans-Hex-2-enoyl-[acp] + NADH + H+ (R04955, EC 1.3.1.9). Catalysed by enoyl-[acyl-carrier protein] reductase I: Acid_7802. Alternatively: Hexanoyl-[acp] + NADP+ <=> trans-Hex-2-enoyl-[acp] + NADPH + H+ (R04956, EC 1.3.1.10, 1.3.1.104). Catalysed by enoyl-[acyl-carrier protein] reductase I: Acid_7802; enoyl-[acyl-carrier protein] reductase III: Acid_2156.
9. Hexanoyl-[acp] + Malonyl-[acyl-carrier protein] => 3-Oxooctanoyl-[acp]. Hexanoyl-[acp] + Malonyl-[acyl-carrier protein] <=> 3-Oxooctanoyl-[acp] + CO2 + Acyl-carrier protein (R04957, EC 2.3.1.179). Catalysed by 3-oxoacyl-[acyl-carrier-protein] synthase II: Acid_1167, Acid_1914, Acid_3547.
10. 3-Oxooctanoyl-[acp] => (3R)-3-Hydroxyoctanoyl-[acyl-carrier protein]. (3R)-3-Hydroxyoctanoyl-[acyl-carrier protein] + NADP+ <=> 3-Oxooctanoyl-[acp] + NADPH + H+ (R04536, EC 1.1.1.100). Catalysed by 3-oxoacyl-[acyl-carrier protein] reductase: Acid_1362, Acid_1383, Acid_1849, Acid_2442, Acid_2700, Acid_3944, Acid_3962, Acid_4255, Acid_6580, Acid_7390, Acid_7473.
11. (3R)-3-Hydroxyoctanoyl-[acyl-carrier protein] => trans-Oct-2-enoyl-[acp]. (3R)-3-Hydroxyoctanoyl-[acyl-carrier protein] <=> trans-Oct-2-enoyl-[acp] + H2O (R04537, EC 4.2.1.59). Catalysed by 3-hydroxyacyl-[acyl-carrier-protein] dehydratase: Acid_6202.
12. trans-Oct-2-enoyl-[acp] => Octanoyl-[acp]. Octanoyl-[acp] + NAD+ <=> trans-Oct-2-enoyl-[acp] + NADH + H+ (R04958, EC 1.3.1.9). Catalysed by enoyl-[acyl-carrier protein] reductase I: Acid_7802. Alternatively: Octanoyl-[acp] + NADP+ <=> trans-Oct-2-enoyl-[acp] + NADPH + H+ (R04959, EC 1.3.1.10, 1.3.1.104). Catalysed by enoyl-[acyl-carrier protein] reductase I: Acid_7802; enoyl-[acyl-carrier protein] reductase III: Acid_2156.
13. Octanoyl-[acp] + Malonyl-[acyl-carrier protein] => 3-Oxodecanoyl-[acp]. Octanoyl-[acp] + Malonyl-[acyl-carrier protein] <=> 3-Oxodecanoyl-[acp] + CO2 + Acyl-carrier protein (R04960, EC 2.3.1.179). Catalysed by 3-oxoacyl-[acyl-carrier-protein] synthase II: Acid_1167, Acid_1914, Acid_3547.
14. 3-Oxodecanoyl-[acp] => (3R)-3-Hydroxydecanoyl-[acyl-carrier protein]. (3R)-3-Hydroxydecanoyl-[acyl-carrier protein] + NADP+ <=> 3-Oxodecanoyl-[acp] + NADPH (R04534, EC 1.1.1.100). Catalysed by 3-oxoacyl-[acyl-carrier protein] reductase: Acid_1362, Acid_1383, Acid_1849, Acid_2442, Acid_2700, Acid_3944, Acid_3962, Acid_4255, Acid_6580, Acid_7390, Acid_7473.
15. (3R)-3-Hydroxydecanoyl-[acyl-carrier protein] => trans-Dec-2-enoyl-[acp]. (3R)-3-Hydroxydecanoyl-[acyl-carrier protein] <=> trans-Dec-2-enoyl-[acp] + H2O (R04535, EC 4.2.1.59). Catalysed by 3-hydroxyacyl-[acyl-carrier-protein] dehydratase: Acid_6202.
16. trans-Dec-2-enoyl-[acp] => Decanoyl-[acp]. Decanoyl-[acp] + NAD+ <=> trans-Dec-2-enoyl-[acp] + NADH + H+ (R04961, EC 1.3.1.9). Catalysed by enoyl-[acyl-carrier protein] reductase I: Acid_7802. Alternatively: Decanoyl-[acp] + NADP+ <=> trans-Dec-2-enoyl-[acp] + NADPH + H+ (R04962, EC 1.3.1.10, 1.3.1.104). Catalysed by enoyl-[acyl-carrier protein] reductase I: Acid_7802; enoyl-[acyl-carrier protein] reductase III: Acid_2156.
17. Decanoyl-[acp] + Malonyl-[acyl-carrier protein] => 3-Oxododecanoyl-[acp]. Decanoyl-[acp] + Malonyl-[acyl-carrier protein] <=> 3-Oxododecanoyl-[acp] + CO2 + Acyl-carrier protein (R04963, EC 2.3.1.179). Catalysed by 3-oxoacyl-[acyl-carrier-protein] synthase II: Acid_1167, Acid_1914, Acid_3547.
18. 3-Oxododecanoyl-[acp] => (3R)-3-Hydroxydodecanoyl-[acyl-carrier protein]. (3R)-3-Hydroxydodecanoyl-[acyl-carrier protein] + NADP+ <=> 3-Oxododecanoyl-[acp] + NADPH + H+ (R04964, EC 1.1.1.100). Catalysed by 3-oxoacyl-[acyl-carrier protein] reductase: Acid_1362, Acid_1383, Acid_1849, Acid_2442, Acid_2700, Acid_3944, Acid_3962, Acid_4255, Acid_6580, Acid_7390, Acid_7473.
19. (3R)-3-Hydroxydodecanoyl-[acyl-carrier protein] => trans-Dodec-2-enoyl-[acp]. (3R)-3-Hydroxydodecanoyl-[acyl-carrier protein] <=> trans-Dodec-2-enoyl-[acp] + H2O (R04965, EC 4.2.1.59). Catalysed by 3-hydroxyacyl-[acyl-carrier-protein] dehydratase: Acid_6202.
20. trans-Dodec-2-enoyl-[acp] => Dodecanoyl-[acyl-carrier protein]. Dodecanoyl-[acyl-carrier protein] + NAD+ <=> trans-Dodec-2-enoyl-[acp] + NADH + H+ (R04724, EC 1.3.1.9). Catalysed by enoyl-[acyl-carrier protein] reductase I: Acid_7802. Alternatively: Dodecanoyl-[acyl-carrier protein] + NADP+ <=> trans-Dodec-2-enoyl-[acp] + NADPH + H+ (R04725, EC 1.3.1.10, 1.3.1.104). Catalysed by enoyl-[acyl-carrier protein] reductase I: Acid_7802; enoyl-[acyl-carrier protein] reductase III: Acid_2156.
21. Dodecanoyl-[acyl-carrier protein] + Malonyl-[acyl-carrier protein] => 3-Oxotetradecanoyl-[acp]. Dodecanoyl-[acyl-carrier protein] + Malonyl-[acyl-carrier protein] <=> 3-Oxotetradecanoyl-[acp] + CO2 + Acyl-carrier protein (R04726, EC 2.3.1.179). Catalysed by 3-oxoacyl-[acyl-carrier-protein] synthase II: Acid_1167, Acid_1914, Acid_3547.
22. 3-Oxotetradecanoyl-[acp] => (3R)-3-Hydroxytetradecanoyl-[acyl-carrier protein]. (3R)-3-Hydroxytetradecanoyl-[acyl-carrier protein] + NADP+ <=> 3-Oxotetradecanoyl-[acp] + NADPH + H+ (R04566, EC 1.1.1.100). Catalysed by 3-oxoacyl-[acyl-carrier protein] reductase: Acid_1362, Acid_1383, Acid_1849, Acid_2442, Acid_2700, Acid_3944, Acid_3962, Acid_4255, Acid_6580, Acid_7390, Acid_7473.
23. (3R)-3-Hydroxytetradecanoyl-[acyl-carrier protein] => trans-Tetradec-2-enoyl-[acp]. (3R)-3-Hydroxytetradecanoyl-[acyl-carrier protein] <=> trans-Tetradec-2-enoyl-[acp] + H2O (R04568, EC 4.2.1.59). Catalysed by 3-hydroxyacyl-[acyl-carrier-protein] dehydratase: Acid_6202.
24. trans-Tetradec-2-enoyl-[acp] => Tetradecanoyl-[acp]. Tetradecanoyl-[acp] + NAD+ <=> trans-Tetradec-2-enoyl-[acp] + NADH + H+ (R04966, EC 1.3.1.9). Catalysed by enoyl-[acyl-carrier protein] reductase I: Acid_7802. Alternatively: Tetradecanoyl-[acp] + NADP+ <=> trans-Tetradec-2-enoyl-[acp] + NADPH + H+ (R04967, EC 1.3.1.10, 1.3.1.104). Catalysed by enoyl-[acyl-carrier protein] reductase I: Acid_7802; enoyl-[acyl-carrier protein] reductase III: Acid_2156.
25. Tetradecanoyl-[acp] + Malonyl-[acyl-carrier protein] => 3-Oxohexadecanoyl-[acp]. Tetradecanoyl-[acp] + Malonyl-[acyl-carrier protein] <=> 3-Oxohexadecanoyl-[acp] + CO2 + Acyl-carrier protein (R04968, EC 2.3.1.179). Catalysed by 3-oxoacyl-[acyl-carrier-protein] synthase II: Acid_1167, Acid_1914, Acid_3547.
26. 3-Oxohexadecanoyl-[acp] => (3R)-3-Hydroxypalmitoyl-[acyl-carrier protein]. (3R)-3-Hydroxypalmitoyl-[acyl-carrier protein] + NADP+ <=> 3-Oxohexadecanoyl-[acp] + NADPH + H+ (R04543, EC 1.1.1.100). Catalysed by 3-oxoacyl-[acyl-carrier protein] reductase: Acid_1362, Acid_1383, Acid_1849, Acid_2442, Acid_2700, Acid_3944, Acid_3962, Acid_4255, Acid_6580, Acid_7390, Acid_7473.
27. (3R)-3-Hydroxypalmitoyl-[acyl-carrier protein] => trans-Hexadec-2-enoyl-[acp]. (3R)-3-Hydroxypalmitoyl-[acyl-carrier protein] <=> trans-Hexadec-2-enoyl-[acp] + H2O (R04544, EC 4.2.1.59). Catalysed by 3-hydroxyacyl-[acyl-carrier-protein] dehydratase: Acid_6202.
28. trans-Hexadec-2-enoyl-[acp] => Hexadecanoyl-[acp]. Hexadecanoyl-[acp] + NAD+ <=> trans-Hexadec-2-enoyl-[acp] + NADH + H+ (R04969, EC 1.3.1.9). Catalysed by enoyl-[acyl-carrier protein] reductase I: Acid_7802. Alternatively: Hexadecanoyl-[acp] + NADP+ <=> trans-Hexadec-2-enoyl-[acp] + NADPH + H+ (R04970, EC 1.3.1.10, 1.3.1.104). Catalysed by enoyl-[acyl-carrier protein] reductase I: Acid_7802; enoyl-[acyl-carrier protein] reductase III: Acid_2156.

## Reaction sequence 2 (genes listed for only part of it)
1. Acetyl-CoA => Malonyl-CoA. ATP + Acetyl-CoA + HCO3- <=> ADP + Orthophosphate + Malonyl-CoA (R00742, EC 6.4.1.2). Catalysed by acetyl-CoA carboxylase, biotin carboxylase subunit: Acid_1858, Acid_7812; acetyl-CoA carboxylase carboxyl transferase subunit alpha: Acid_7935; acetyl-CoA carboxylase carboxyl transferase subunit beta: Acid_5661; acetyl-CoA carboxylase biotin carboxyl carrier protein: Acid_7811.
2. Malonyl-CoA => Malonyl-[acyl-carrier protein]. Malonyl-CoA + Acyl-carrier protein <=> CoA + Malonyl-[acyl-carrier protein] (R01626, EC 2.3.1.39). Catalysed by [acyl-carrier-protein] S-malonyltransferase: Acid_2598.
3. From the substrate of step 1: Acetyl-CoA => Acetyl-[acyl-carrier protein]. Reaction R01624. No gene is listed for this step.
4. Acetyl-[acyl-carrier protein] + Malonyl-[acyl-carrier protein] => Acetoacetyl-[acp]. Reaction R04355 (Acid_1167, Acid_1914, Acid_3547), as in step 1 of reaction sequence 1.
- Alternative to steps 3-4: Acetyl-CoA + Malonyl-[acyl-carrier protein] => Acetoacetyl-[acp]. Acetyl-CoA + Malonyl-[acyl-carrier protein] <=> Acetoacetyl-[acp] + CoA + CO2 (R10707, EC 2.3.1.180). Catalysed by 3-oxoacyl-[acyl-carrier-protein] synthase III: Acid_7048, Acid_7389.

## Reaction sequence 3 (genes listed for only part of it)
1. Palmitoyl-CoA => trans-Hexadec-2-enoyl-CoA. Palmitoyl-CoA + FAD <=> trans-Hexadec-2-enoyl-CoA + FADH2 (R01279, EC 1.3.8.7). Catalysed by acyl-CoA dehydrogenase: Acid_3078.
2. trans-Hexadec-2-enoyl-CoA <=> (S)-3-Hydroxyhexadecanoyl-CoA. Reaction R04738. No gene is listed for this step.
3. (S)-3-Hydroxyhexadecanoyl-CoA <=> 3-Oxopalmitoyl-CoA. (S)-3-Hydroxyhexadecanoyl-CoA + NAD+ <=> 3-Oxopalmitoyl-CoA + NADH + H+ (R04737, EC 1.1.1.35). Catalysed by 3-hydroxyacyl-CoA dehydrogenase: Acid_5546, Acid_5696.
4. 3-Oxopalmitoyl-CoA <=> Tetradecanoyl-CoA + Acetyl-CoA. Tetradecanoyl-CoA + Acetyl-CoA <=> CoA + 3-Oxopalmitoyl-CoA (R03991, EC 2.3.1.16). Catalysed by acetyl-CoA acyltransferase: Acid_5545, Acid_5695.
5. Tetradecanoyl-CoA => trans-Tetradec-2-enoyl-CoA. Tetradecanoyl-CoA + FAD <=> trans-Tetradec-2-enoyl-CoA + FADH2 (R03990, EC 1.3.8.7). Catalysed by acyl-CoA dehydrogenase: Acid_3078.
6. trans-Tetradec-2-enoyl-CoA <=> (S)-3-Hydroxytetradecanoyl-CoA. Reaction R04740. No gene is listed for this step.
7. (S)-3-Hydroxytetradecanoyl-CoA <=> 3-Oxotetradecanoyl-CoA. (S)-3-Hydroxytetradecanoyl-CoA + NAD+ <=> 3-Oxotetradecanoyl-CoA + NADH (R04739, EC 1.1.1.35). Catalysed by 3-hydroxyacyl-CoA dehydrogenase: Acid_5546, Acid_5696.
8. 3-Oxotetradecanoyl-CoA <=> Lauroyl-CoA + Acetyl-CoA. Lauroyl-CoA + Acetyl-CoA <=> CoA + 3-Oxotetradecanoyl-CoA (R03858, EC 2.3.1.16). Catalysed by acetyl-CoA acyltransferase: Acid_5545, Acid_5695.
9. Lauroyl-CoA => 2-trans-Dodecenoyl-CoA. Lauroyl-CoA + FAD <=> 2-trans-Dodecenoyl-CoA + FADH2 (R03857, EC 1.3.8.7). Catalysed by acyl-CoA dehydrogenase: Acid_3078.
10. 2-trans-Dodecenoyl-CoA <=> (S)-3-Hydroxydodecanoyl-CoA. Reaction R04170. No gene is listed for this step.
11. (S)-3-Hydroxydodecanoyl-CoA <=> 3-Oxododecanoyl-CoA. (S)-3-Hydroxydodecanoyl-CoA + NAD+ <=> 3-Oxododecanoyl-CoA + NADH + H+ (R04741, EC 1.1.1.35). Catalysed by 3-hydroxyacyl-CoA dehydrogenase: Acid_5546, Acid_5696.
12. 3-Oxododecanoyl-CoA <=> Decanoyl-CoA + Acetyl-CoA. Decanoyl-CoA + Acetyl-CoA <=> CoA + 3-Oxododecanoyl-CoA (R04742, EC 2.3.1.16). Catalysed by acetyl-CoA acyltransferase: Acid_5545, Acid_5695.
13. Decanoyl-CoA => trans-Dec-2-enoyl-CoA. Decanoyl-CoA + FAD <=> trans-Dec-2-enoyl-CoA + FADH2 (R04754, EC 1.3.8.7). Catalysed by acyl-CoA dehydrogenase: Acid_3078.
14. trans-Dec-2-enoyl-CoA <=> (S)-Hydroxydecanoyl-CoA. Reaction R04744. No gene is listed for this step.
15. (S)-Hydroxydecanoyl-CoA <=> 3-Oxodecanoyl-CoA. (S)-Hydroxydecanoyl-CoA + NAD+ <=> 3-Oxodecanoyl-CoA + NADH + H+ (R04743, EC 1.1.1.35). Catalysed by 3-hydroxyacyl-CoA dehydrogenase: Acid_5546, Acid_5696.
16. 3-Oxodecanoyl-CoA <=> Octanoyl-CoA + Acetyl-CoA. Octanoyl-CoA + Acetyl-CoA <=> CoA + 3-Oxodecanoyl-CoA (R03778, EC 2.3.1.16). Catalysed by acetyl-CoA acyltransferase: Acid_5545, Acid_5695.
17. Octanoyl-CoA => trans-Oct-2-enoyl-CoA. Octanoyl-CoA + FAD <=> trans-Oct-2-enoyl-CoA + FADH2 (R03777, EC 1.3.8.7). Catalysed by acyl-CoA dehydrogenase: Acid_3078.
18. trans-Oct-2-enoyl-CoA <=> (S)-3-Hydroxyoctanoyl-CoA. Reaction R04746. No gene is listed for this step.
19. (S)-3-Hydroxyoctanoyl-CoA <=> 3-Oxooctanoyl-CoA. (S)-3-Hydroxyoctanoyl-CoA + NAD+ <=> 3-Oxooctanoyl-CoA + NADH + H+ (R04745, EC 1.1.1.35). Catalysed by 3-hydroxyacyl-CoA dehydrogenase: Acid_5546, Acid_5696.
20. 3-Oxooctanoyl-CoA <=> Hexanoyl-CoA + Acetyl-CoA. Hexanoyl-CoA + Acetyl-CoA <=> CoA + 3-Oxooctanoyl-CoA (R04747, EC 2.3.1.16). Catalysed by acetyl-CoA acyltransferase: Acid_5545, Acid_5695.
21. Hexanoyl-CoA => trans-Hex-2-enoyl-CoA. Hexanoyl-CoA + FAD <=> trans-Hex-2-enoyl-CoA + FADH2 (R04751, EC 1.3.8.5, 1.3.8.7). Catalysed by acyl-CoA dehydrogenase: Acid_3078; short-chain 2-methylacyl-CoA dehydrogenase: Acid_5310.
22. trans-Hex-2-enoyl-CoA <=> (S)-Hydroxyhexanoyl-CoA. Reaction R04749. No gene is listed for this step.
23. (S)-Hydroxyhexanoyl-CoA <=> 3-Oxohexanoyl-CoA. (S)-Hydroxyhexanoyl-CoA + NAD+ <=> 3-Oxohexanoyl-CoA + NADH + H+ (R04748, EC 1.1.1.35). Catalysed by 3-hydroxyacyl-CoA dehydrogenase: Acid_5546, Acid_5696.
24. 3-Oxohexanoyl-CoA <=> Butanoyl-CoA + Acetyl-CoA. Acetyl-CoA + Butanoyl-CoA <=> CoA + 3-Oxohexanoyl-CoA (R01177, EC 2.3.1.16, 2.3.1.9). Catalysed by acetyl-CoA C-acetyltransferase: Acid_6581; acetyl-CoA acyltransferase: Acid_5545, Acid_5695.
25. Butanoyl-CoA <=> Crotonoyl-CoA. Butanoyl-CoA + FAD <=> FADH2 + Crotonoyl-CoA (R01175, EC 1.3.8.7). Catalysed by acyl-CoA dehydrogenase: Acid_3078; short-chain 2-methylacyl-CoA dehydrogenase: Acid_5310.
26. Crotonoyl-CoA <=> (S)-3-Hydroxybutanoyl-CoA. Reaction R03026. No gene is listed for this step.
27. (S)-3-Hydroxybutanoyl-CoA <=> Acetoacetyl-CoA. (S)-3-Hydroxybutanoyl-CoA + NAD+ <=> Acetoacetyl-CoA + NADH + H+ (R01975, EC 1.1.1.35). Catalysed by 3-hydroxyacyl-CoA dehydrogenase: Acid_5546, Acid_5696.
28. Acetoacetyl-CoA <=> Acetyl-CoA. 2 Acetyl-CoA <=> CoA + Acetoacetyl-CoA (R00238, EC 2.3.1.16, 2.3.1.9). Catalysed by acetyl-CoA C-acetyltransferase: Acid_6581; acetyl-CoA acyltransferase: Acid_5545, Acid_5695.

## Further reactions
- Hexadecanoic acid => Palmitoyl-CoA. ATP + Hexadecanoic acid + CoA <=> AMP + Palmitoyl-CoA + Diphosphate (R01280, EC 6.2.1.3). Catalysed by long-chain-fatty-acid---CoA ligase: Acid_1327, Acid_5700, Acid_7444.
- Hexadecanoyl-[acp] => 3-Oxostearoyl-[acp]. Hexadecanoyl-[acp] + Malonyl-[acyl-carrier protein] <=> 3-Oxostearoyl-[acp] + Acyl-carrier protein + CO2 (R07762, EC 2.3.1.179). Catalysed by 3-oxoacyl-[acyl-carrier-protein] synthase II: Acid_1167, Acid_1914, Acid_3547.
- 3-Oxostearoyl-[acp] => (3R)-3-Hydroxyoctadecanoyl-[acyl-carrier protein]. 3-Oxostearoyl-[acp] + NADPH + H+ <=> (3R)-3-Hydroxyoctadecanoyl-[acyl-carrier protein] + NADP+ (R07763, EC 1.1.1.100). Catalysed by 3-oxoacyl-[acyl-carrier protein] reductase: Acid_1362, Acid_1383, Acid_1849, Acid_2442, Acid_2700, Acid_3944, Acid_3962, Acid_4255, Acid_6580, Acid_7390, Acid_7473.
- (3R)-3-Hydroxyoctadecanoyl-[acyl-carrier protein] => (2E)-Octadecenoyl-[acp]. (3R)-3-Hydroxyoctadecanoyl-[acyl-carrier protein] <=> (2E)-Octadecenoyl-[acp] + H2O (R07764, EC 2.3.1.-, 4.2.1.-). Catalysed by 3-hydroxyacyl-[acyl-carrier-protein] dehydratase: Acid_6202.
- (2E)-Octadecenoyl-[acp] => Octadecanoyl-[acyl-carrier protein]. (2E)-Octadecenoyl-[acp] + NADH + H+ <=> Octadecanoyl-[acyl-carrier protein] + NAD+ (R07765, EC 1.3.1.9). Catalysed by enoyl-[acyl-carrier protein] reductase I: Acid_7802.
- Links Stearoyl-CoA and Oleoyl-CoA. Stearoyl-CoA + 2 Ferrocytochrome b5 + Oxygen + 2 H+ <=> Oleoyl-CoA + 2 Ferricytochrome b5 + 2 H2O (R02222, EC 1.14.19.1). Catalysed by stearoyl-CoA desaturase (Delta-9 desaturase): Acid_2401, Acid_3162, Acid_5409.

Name of this pathway: Fatty acid metabolism - Candidatus Solibacter usitatus
KEGG pathway sus01212
Class: Pathway map

## Modules complete in this genome
- beta-Oxidation, acyl-CoA synthesis (M00086)
- Fatty acid biosynthesis, initiation (M00082)
- Fatty acid biosynthesis, elongation (M00083)
